Cardiolipin Biosynthesis CL(18:2(9Z,12Z)/18:1(9Z)/18:1(9Z)/18:1(9Z)) (PW300847)

Organism: Mus musculus
Category: Metabolic
Propagated by homology from PW219136

Description
Cardiolipin (CL) is an important component of the inner mitochondrial membrane where it constitutes about 20% of the total lipid composition. It is essential for the optimal function of numerous enzymes that are involved in mitochondrial energy metabolism (Wikipedia). Cardiolipin biosynthesis occurs mainly in the mitochondria, but there also exists an alternative synthesis route for CDP-diacylglycerol that takes place in the endoplasmic reticulum. This second route may supplement this pathway. All membrane-localized enzymes are coloured dark green in the image. First, dihydroxyacetone phosphate (or glycerone phosphate) from glycolysis is used by the cytosolic enzyme glycerol-3-phosphate dehydrogenase [NAD(+)] to synthesize sn-glycerol 3-phosphate. Second, the mitochondrial outer membrane enzyme glycerol-3-phosphate acyltransferase esterifies an acyl-group to the sn-1 position of sn-glycerol 3-phosphate to form 1-acyl-sn-glycerol 3-phosphate (lysophosphatidic acid or LPA). Third, the enzyme 1-acyl-sn-glycerol-3-phosphate acyltransferase converts LPA into phosphatidic acid (PA or 1,2-diacyl-sn-glycerol 3-phosphate) by esterifying an acyl-group to the sn-2 position of the glycerol backbone. PA is then transferred to the inner mitochondrial membrane to continue cardiolipin synthesis. Fourth, magnesium-dependent phosphatidate cytidylyltransferase catalyzes the conversion of PA into CDP-diacylglycerol. Fifth, CDP-diacylglycerol--glycerol-3-phosphate 3-phosphatidyltransferase synthesizes phosphatidylglycerophosphate (PGP). Sixth, phosphatidylglycerophosphatase and protein-tyrosine phosphatase dephosphorylates PGP to form phosphatidylglycerol (PG). Last, cardiolipin synthase catalyzes the synthesis of cardiolipin by transferring a phosphatidyl group from a second CDP-diacylglycerol to PG. It requires a divalent metal cation cofactor.

Reactions among these elements
1. Dihydroxyacetone phosphate + NADH => Glycerol 3-phosphate + NAD; enzyme: Glycerol-3-phosphate dehydrogenase [NAD(+)], cytoplasmic (Gpd1)
2. Linoleoyl-CoA + Glycerol 3-phosphate => Coenzyme A + LysoPA(18:2(9Z,12Z)/0:0); enzyme: Glycerol-3-phosphate acyltransferase (Gpam), glycerol-3-phosphate acyltransferase
3. LysoPA(18:2(9Z,12Z)/0:0) + Oleoyl-CoA => PA(18:2(9Z,12Z)/18:1(9Z)) + Coenzyme A; enzyme: 1-Acyl-sn-glycerol-3-phosphate acyltransferase epsilon (Agpat5)
4. Cytidine triphosphate + PA(18:2(9Z,12Z)/18:1(9Z)) => Pyrophosphate + CDP-DG(18:2(9Z,12Z)/18:1(9Z)); enzyme: Phosphatidate cytidylyltransferase 2 (Cds2)
5. CDP-DG(18:2(9Z,12Z)/18:1(9Z)) + Glycerol 3-phosphate => PGP(18:2(9Z,12Z)/18:1(9Z)) + Cytidine monophosphate; enzyme: CDP-diacylglycerol--glycerol-3-phosphate 3-phosphatidyltransferase, mitochondrial (Pgs1)

Proteins
Glycerol-3-phosphate dehydrogenase [NAD(+)], cytoplasmic (Gpd1, P13707); Glycerol-3-phosphate dehydrogenase [NAD(+)], cytoplasmic (Gpd1, Q5DTS5); 1-Acyl-sn-glycerol-3-phosphate acyltransferase epsilon (Agpat5, Q9D1E8); 1-acyl-sn-glycerol-3-phosphate acyltransferase epsilon (Agpat5, Q8CGN6); Phosphatidate cytidylyltransferase 2 (Cds2, Q99L43); Phosphatidate cytidylyltransferase 2 (Cds2, Q6NSU1); CDP-diacylglycerol--glycerol-3-phosphate 3-phosphatidyltransferase, mitochondrial (Pgs1, Q8BHF7); CDP-diacylglycerol--glycerol-3-phosphate 3-phosphatidyltransferase, mitochondrial (Pgs1, Q8R4R7); Phosphatidylglycerophosphatase and protein-tyrosine phosphatase 1 (Ptpmt1, Q66GT5); Phosphatidylglycerophosphatase and protein-tyrosine phosphatase 1 (Ptpmt1, Q9D622); Glycerol-3-phosphate acyltransferase; Cardiolipin synthase

Genes in the diagram
Gpam, Crls1

Metabolites
CDP-DG(18:1(9Z)/18:1(9Z)); CDP-DG(18:2(9Z,12Z)/18:1(9Z)); Coenzyme A; Cytidine monophosphate; Cytidine triphosphate; Dihydroxyacetone phosphate; Glycerol 3-phosphate; Hydrogen Ion; Linoleoyl-CoA; LysoPA(18:2(9Z,12Z)/0:0); NAD; NADH; Oleoyl-CoA; PA(18:2(9Z,12Z)/18:1(9Z)); PG(16:0/16:0); PGP(18:2(9Z,12Z)/18:1(9Z)); Phosphate; Pyrophosphate; Water